One subsystem of AGORA2 Escherichia coli 95 1288, a genome-scale metabolic model of Escherichia coli 95 1288, version 2.01: 5 reactions and 3 genes.

reaction | equation | compartment | EC | gene rule | PMID
GD1b synthase | CMP-N-acetyl-beta-neuraminate(2-) + ganglioside GM1 ⇌ CMP + GD1b + H+ | cytosol | - | BE14_RS22005 or WP_000347215.1 | -
GD2 synthase | N-Acetyl-D-galactosaminyl-1,4-beta-N-acetylneuraminyl-2,3-alpha-D- galactosyl-1,4-beta-D-glucosylceramide + CMP-N-acetyl-beta-neuraminate(2-) ⇌ CMP + GD2 + H+ | cytosol | - | BE14_RS22005 or WP_000347215.1 | -
GQ1 synthase | CMP-N-acetyl-beta-neuraminate(2-) + GT1a ⇌ CMP + GQ1 + H+ | cytosol | - | WP_000347215.1 or BE14_RS22005 | -
GT1b synthase | CMP-N-acetyl-beta-neuraminate(2-) + N-acetylneuraminosyl-D-galactosyl-N-acetyl-D-galactosaminyl-(N-acetylneuraminosyl)-D-galactosyl-D-glucosylceramide dianion ⇌ CMP + GT1b + H+ | cytosol | - | BE14_RS22005 or WP_000347215.1 | -
Sialidase, Cytosol (Neu2) | GT1b + H2O → N-acetylneuraminate + GD1b | cytosol | - | WP_000871478.1 | -

Genes: BE14_RS22005, WP_000347215.1, WP_000871478.1

Subsystem: O-glycan degradation